Published model iWV1314: Reactions with no subsystem (part 6 of 9)
Organism: an organism that the file does not name
1868 reactions and 1206 genes.

reaction | equation | compartment | EC | gene rule | PMID
r1007: Glutathione reductase | NADPH_C21H30N7O17P3 + oxidized glutathione_C20H32N6O12S2 => NADP(+)_C21H28N7O17P3 + 2 glutathione_C10H17N3O6S | cytosol | - | AO090005001092 | -
r1238: 3-oxoacyl-[acyl-carrier-protein] reductase | 3-oxostearoyl-[acp]_C18H33O2SR + NADPH_C21H30N7O17P3 <=> 3-hydroxystearoyl-[acp]_C18H35O2SR + NADP(+)_C21H28N7O17P3 | cytosol | - | AO090023000924 and AO090023000082 and AO090003000520 and AO090005000145 and AO090010000429 and AO090011000370 | -
r1239: Acetyl coenzyme A-acyl-carrier-protein transacylase | 3-hydroxystearoyl-[acp]_C18H35O2SR <=> trans-octadec-2-enoyl-[acp]_C18H33OSR + H2O_H2O | cytosol | - | AO090124000084 | -
r1240: Acetyl coenzyme A-acyl-carrier-protein transacylase | 3-hydroxystearoyl-[acp]_C18H35O2SR <=> trans-octadec-2-enoyl-[acp]_C18H33OSR + H2O_H2O | cytosol | - | AO090011000040 | -
r776: Urocanate hydratase | H2O_H2O + urocanate_C6H6N2O2 => (S)-3-(5-oxo-4,5-dihydro-3H-imidazol-4-yl)propanoate | cytosol | - | - | -
r777: Imidazolonepropionase | H2O_H2O + (S)-3-(5-oxo-4,5-dihydro-3H-imidazol-4-yl)propanoate => N-formimidoyl-L-glutamate | cytosol | - | AO090001000184 | -
r779: Formimidoylglutamase | N-formimidoyl-L-glutamate + H2O_H2O => formamide_CH3NO + L-glutamate_C5H9NO4 | cytosol | - | - | -
r947: Formamidase | formamide_CH3NO + H2O_H2O => formate_CH2O2 + NH3_H3N | cytosol | - | AO090011000472 | -
r993: Gamma-Glutamylcysteine synthetase | ATP_C10H16N5O13P3 + L-cysteine_C3H7NO2S + L-glutamate_C5H9NO4 => ADP_C10H15N5O10P2 + gamma-L-glutamyl-L-cysteine_C8H14N2O5S + phosphate_H3O4P | cytosol | - | AO090012000764 | -
r995: Glutathione synthetase | ATP_C10H16N5O13P3 + gamma-L-glutamyl-L-cysteine_C8H14N2O5S + glycine_C2H5NO2 => ADP_C10H15N5O10P2 + phosphate_H3O4P + glutathione_C10H17N3O6S | cytosol | - | AO090138000051 | -
r1009: Glutathione S-transferase | glutathione_C10H17N3O6S + RX => HX + oxidized glutathione_C20H32N6O12S2 | cytosol | - | AO090005000973 | -
r1020: Glutathione reductase | NADPH_C21H30N7O17P3 + oxidized glutathione_C20H32N6O12S2 => NADP(+)_C21H28N7O17P3 + 2 glutathione_C10H17N3O6S | cytosol | - | AO090005001092 | -
r1429: Squalene monooxygenase | NADP(+)_C21H28N7O17P3 + oxygen + squalene_C30H50 => NADPH_C21H30N7O17P3 + (S)-2,3-epoxysqualene_C30H50O | cytosol | - | AO090701000685 | -
r228: Aldehyde reductase | L-arabinose_C5H10O5 + NADPH_C21H30N7O17P3 => L-arabinitol_C5H12O5 + NADP(+)_C21H28N7O17P3 | cytosol | - | AO090023000394 | -
r1468: HMG-CoA reductase | coenzyme A_C21H36N7O16P3S + (R)-mevalonate_C6H12O4 + 2 NADP(+)_C21H28N7O17P3 <=> (S)-3-hydroxy-3-methylglutaryl-CoA_C27H44N7O20P3S + 2 NADPH_C21H30N7O17P3 | cytosol | - | AO090103000311 | -
r1469: HMG-CoA reductase | coenzyme A_C21H36N7O16P3S + (R)-mevalonate_C6H12O4 + 2 NADP(+)_C21H28N7O17P3 <=> (S)-3-hydroxy-3-methylglutaryl-CoA_C27H44N7O20P3S + 2 NADPH_C21H30N7O17P3 | cytosol | - | AO090120000217 | -
r229: Aldehyde reductase | L-arabinose_C5H10O5 + NADPH_C21H30N7O17P3 => L-arabinitol_C5H12O5 + NADP(+)_C21H28N7O17P3 | cytosol | - | AO090020000624 | -
r392: Glyceraldehyde reductase | L-glyceraldehyde_C3H6O3 + NADPH_C21H30N7O17P3 => glycerol_C3H8O3 + NADP(+)_C21H28N7O17P3 | cytosol | - | - | -
r510: NAD(P)H oxidase | NADPH_C21H30N7O17P3 + oxygen => hydrogen peroxide_H2O2 + NADP(+)_C21H28N7O17P3 | cytosol | - | AO090003000460 | -
r520: Sulfite reductase (NADPH) | sulfite_H2O3S + 3 NADPH_C21H30N7O17P3 => 3 H2O_H2O + H2S_H2S + 3 NADP(+)_C21H28N7O17P3 | cytosol | - | AO090012000271 | -
r778: Imidazolonepropionase | H2O_H2O + (S)-3-(5-oxo-4,5-dihydro-3H-imidazol-4-yl)propanoate => N-formimidoyl-L-glutamate | cytosol | - | AO090003000932 | -
r817: Enoyl-CoA hydratase | H2O_H2O + 2-methylcrotonoyl-CoA_C26H42N7O17P3S => 2-methyl-2-hydroxybutyryl-CoA | cytosol | - | AO090011000575 | -
r849: cystathionine beta-lyase | H2O_H2O + L-cystathionine_C7H14N2O4S => L-homocysteine_C4H9NO2S + NH3_H3N + pyruvate_C3H4O3 | cytosol | - | AO090023000150 | -
r852: 5-methyltetrahydropteroyltriglutamate - homocysteine S-methyltransferase | L-homocysteine_C4H9NO2S + 5-methyltetrahydropteroyltri-L-glutamate_C30H39N9O12 => L-methionine_C5H11NO2S + tetrahydropteroyltri-L-glutamate_C29H37N9O12 | cytosol | - | AO090003000768 | -
r853: 5-methyltetrahydropteroyltriglutamate - homocysteine S-methyltransferase | L-homocysteine_C4H9NO2S + 5-methyltetrahydrofolate_C20H25N7O6 => L-methionine_C5H11NO2S + tetrahydrofolate_C19H23N7O6 | cytosol | - | AO090003000768 | -
r1034: Phosphoribosylaminoimidazolecarboxamide formyltransferase | 5-amino-1-(5-phospho-D-ribosyl)imidazole-4-carboxamide_C9H15N4O8P + 10-formyltetrahydrofolate_C20H23N7O7 <=> 5-formamido-1-(5-phospho-D-ribosyl)imidazole-4-carboxamide_C10H15N4O9P + tetrahydrofolate_C19H23N7O6 | cytosol | - | AO090023000806 | -
r1686: Glycine hydroxymethyltransferase | L-serine_C3H7NO3 + tetrahydrofolate_C19H23N7O6 <=> glycine_C2H5NO2 + 5,10-methylenetetrahydrofolate_C20H23N7O6 | cytosol | - | AO090005001302 | -
r1655: Methylenetetrahydrofolate dehydrogenase (NAD) | 5,10-methylenetetrahydrofolate_C20H23N7O6 + NAD(+)_C21H27N7O14P2 => 5,10-methenyltetrahydrofolate_C20H21N7O6 + NADH_C21H29N7O14P2 | cytosol | - | AO090005000616 | -
r1799: NADP-dependent aldehyde dehydrogenase | H2O_H2O + NAD(+)_C21H27N7O14P2 + phenylacetaldehyde_C8H8O <=> NADH_C21H29N7O14P2 + phenylacetate_C8H8O2 | cytosol | - | AO090009000222 | -
r1656: Methylenetetrahydrofolate dehydrogenase (NAD) | 5,10-methylenetetrahydrofolate_C20H23N7O6 + NAD(+)_C21H27N7O14P2 => 5,10-methenyltetrahydrofolate_C20H21N7O6 + NADH_C21H29N7O14P2 | cytosol | - | AO090009000139 | -
r1688: 3-methyl-2-oxobutanoate hydroxymethyltransferase | 5,10-methylenetetrahydrofolate_C20H23N7O6 + (R)-3-methyl-2-oxobutanoate_C5H8O3 => 2-dehydropantoate_C6H10O4 + tetrahydrofolate_C19H23N7O6 | cytosol | - | AO090005000300 | -
r1690: 2-dehydropantoate 2-reductase | 2-dehydropantoate_C6H10O4 + NADPH_C21H30N7O17P3 => NADP(+)_C21H28N7O17P3 + (R)-pantoate_C6H12O4 | cytosol | - | AO090009000600 | -
r1691: 2-dehydropantoate 2-reductase | 2-dehydropantoate_C6H10O4 + NADPH_C21H30N7O17P3 => NADP(+)_C21H28N7O17P3 + (R)-pantoate_C6H12O4 | cytosol | - | AO090020000112 | -
r1692: 2-dehydropantoate 2-reductase | 2-dehydropantoate_C6H10O4 + NADPH_C21H30N7O17P3 => NADP(+)_C21H28N7O17P3 + (R)-pantoate_C6H12O4 | cytosol | - | AO090012000235 | -
r854: 5-methyltetrahydropteroyltriglutamate - homocysteine S-methyltransferase | L-homocysteine_C4H9NO2S + 5-methyltetrahydrofolate_C20H25N7O6 => L-methionine_C5H11NO2S + tetrahydrofolate_C19H23N7O6 | cytosol | - | AO090023000837 | -
r125: Pyruvate decarboxylase | pyruvate_C3H4O3 => acetaldehyde_C2H4O + CO2_CO2 | cytosol | - | AO090012000752 | -
r126: Pyruvate decarboxylase | pyruvate_C3H4O3 => acetaldehyde_C2H4O + CO2_CO2 | cytosol | - | AO090010000261 | -
r127: Pyruvate decarboxylase | pyruvate_C3H4O3 => acetaldehyde_C2H4O + CO2_CO2 | cytosol | - | AO090011000272 | -
r128: Pyruvate decarboxylase | pyruvate_C3H4O3 => acetaldehyde_C2H4O + CO2_CO2 | cytosol | - | AO090124000047 | -
r158: Pyruvate carboxylase | ATP_C10H16N5O13P3 + HCO3_CH2O3 + pyruvate_C3H4O3 => ADP_C10H15N5O10P2 + oxaloacetate_C4H4O5 + phosphate_H3O4P | cytosol | - | AO090023000801 | -
r391: L-threo-3-deoxy-hexulosonate aldolase | L-threo-3-deoxy-hexulosonate <=> L-glyceraldehyde_C3H6O3 + pyruvate_C3H4O3 | cytosol | - | - | -
r842: Dihydrodipicolinate synthase | L-aspartate 4-semialdehyde_C4H7NO3 + pyruvate_C3H4O3 => (S)-2,3-dihydrodipicolinate_C7H7NO4 + 2 H2O_H2O | cytosol | - | AO090003001442 | -
r850: cystathionine beta-lyase | H2O_H2O + L-cystathionine_C7H14N2O4S => L-homocysteine_C4H9NO2S + NH3_H3N + pyruvate_C3H4O3 | cytosol | - | AO090120000144 | -
r976: Dihydropyrimidinase | 5,6-dihydrouracil_C4H6N2O2 + H2O_H2O => N-carbamoyl-?-alanine | cytosol | - | AO090026000066 | -
r1003: 5-oxo-L-prolinase | 5-oxo-L-proline_C5H7NO3 + ATP_C10H16N5O13P3 + 2 H2O_H2O => ADP_C10H15N5O10P2 + L-glutamate_C5H9NO4 + phosphate_H3O4P | cytosol | - | AO090103000420 | -
r1677: Folylpolyglutamate synthetase | ATP_C10H16N5O13P3 + dihydropteroate_C14H14N6O3 + L-glutamate_C5H9NO4 => ADP_C10H15N5O10P2 + dihydrofolate_C19H21N7O6 + phosphate_H3O4P | cytosol | - | AO090023000912 | -
r1004: 5-oxo-L-prolinase | 5-oxo-L-proline_C5H7NO3 + ATP_C10H16N5O13P3 + 2 H2O_H2O => ADP_C10H15N5O10P2 + L-glutamate_C5H9NO4 + phosphate_H3O4P | cytosol | - | AO090005000015 | -
r1005: 5-oxo-L-prolinase | 5-oxo-L-proline_C5H7NO3 + ATP_C10H16N5O13P3 + 2 H2O_H2O => ADP_C10H15N5O10P2 + L-glutamate_C5H9NO4 + phosphate_H3O4P | cytosol | - | AO090005000956 | -
r1061: ADP-ribose diphosphatase | 5-deoxy-D-ribofuranos-5-yl-ADP_C15H23N5O14P2 + H2O_H2O => AMP_C10H14N5O7P + D-ribose 5-phosphate_C5H11O8P | cytosol | - | AO090701000748 | -
r1062: ADP-ribose diphosphatase | 5-deoxy-D-ribofuranos-5-yl-ADP_C15H23N5O14P2 + H2O_H2O => AMP_C10H14N5O7P + D-ribose 5-phosphate_C5H11O8P | cytosol | - | AO090138000061 | -
r1063: Inosine triphosphate pyrophosphatase | H2O_H2O + ITP_C10H15N4O14P3 => IMP_C10H13N4O8P + diphosphate_H4O7P2 | cytosol | - | AO090010000228 | -
r1075: IMP dehydrogenase | IMP_C10H13N4O8P + NAD(+)_C21H27N7O14P2 => NADH_C21H29N7O14P2 + xanthosine 5'-phosphate_C10H13N4O9P | cytosol | - | AO090001000480 | -
r1040: GMP synthase | ATP_C10H16N5O13P3 + L-glutamine_C5H10N2O3 + xanthosine 5'-phosphate_C10H13N4O9P => AMP_C10H14N5O7P + L-glutamate_C5H9NO4 + GMP_C10H14N5O8P + diphosphate_H4O7P2 | cytosol | - | AO090026000141 | -
r1041: GMP synthase | ATP_C10H16N5O13P3 + L-glutamine_C5H10N2O3 + xanthosine 5'-phosphate_C10H13N4O9P => AMP_C10H14N5O7P + L-glutamate_C5H9NO4 + GMP_C10H14N5O8P + diphosphate_H4O7P2 | cytosol | - | AO090011000307 | -
r1163: 5-nucleotidase | xanthosine 5'-phosphate_C10H13N4O9P => phosphate_H3O4P + xanthosine_C10H12N4O6 | cytosol | - | AO090103000444 | -
r1076: IMP dehydrogenase | IMP_C10H13N4O8P + NAD(+)_C21H27N7O14P2 => NADH_C21H29N7O14P2 + xanthosine 5'-phosphate_C10H13N4O9P | cytosol | - | AO090001000481 | -
r1077: IMP dehydrogenase | IMP_C10H13N4O8P + NAD(+)_C21H27N7O14P2 => NADH_C21H29N7O14P2 + xanthosine 5'-phosphate_C10H13N4O9P | cytosol | - | AO090120000224 | -
r1162: 5-nucleotidase | IMP_C10H13N4O8P => inosine_C10H12N4O5 + phosphate_H3O4P | cytosol | - | AO090103000444 | -
r1064: Inosine triphosphate pyrophosphatase | GTP_C10H16N5O14P3 + H2O_H2O => GMP_C10H14N5O8P + diphosphate_H4O7P2 | cytosol | - | AO090010000228 | -
r1065: Inosine triphosphate pyrophosphatase | dGTP_C10H16N5O13P3 + H2O_H2O => dGMP_C10H14N5O7P + diphosphate_H4O7P2 | cytosol | - | AO090010000228 | -
r1157: 5-nucleotidase | dGMP_C10H14N5O7P => deoxyguanosine_C10H13N5O4 + phosphate_H3O4P | cytosol | - | AO090103000444 | -
r1074: Spontaneous conversion | H2O_H2O + 5-hydroxyisourate_C5H4N4O4 => allantoin_C4H6N4O3 + CO2_CO2 | cytosol | - | - | -
r531: Allantoinase | allantoin_C4H6N4O3 <=> allantoate_C4H8N4O4 | cytosol | - | AO090011000504 | -
r1087: Cytosine deaminase | cytosine_C4H5N3O + H2O_H2O => NH3_H3N + uracil_C4H4N2O2 | cytosol | - | AO090003000802 | -
r1084: Uracil phosphoribosyltransferase | 5-phospho-alpha-D-ribose 1-diphosphate_C5H13O14P3 + uracil_C4H4N2O2 => diphosphate_H4O7P2 + UMP_C9H13N2O9P | cytosol | - | AO090009000714 | -
r1085: Uracil phosphoribosyltransferase | 5-phospho-alpha-D-ribose 1-diphosphate_C5H13O14P3 + uracil_C4H4N2O2 => diphosphate_H4O7P2 + UMP_C9H13N2O9P | cytosol | - | AO090102000246 | -
r1093: Cytidine deaminase | cytidine_C9H13N3O5 + H2O_H2O => NH3_H3N + uridine_C9H12N2O6 | cytosol | - | AO090026000800 | -
r1095: Cytidine deaminase | cytidine_C9H13N3O5 + H2O_H2O => NH3_H3N + uridine_C9H12N2O6 | cytosol | - | ZY007112 | -
r1099: dUTPase | dUTP_C9H15N2O14P3 + H2O_H2O => dUMP_C9H13N2O8P + diphosphate_H4O7P2 | cytosol | - | AO090005000780 | -
r1154: 5-nucleotidase | dUMP_C9H13N2O8P => deoxyuridine_C9H12N2O5 + phosphate_H3O4P | cytosol | - | AO090103000444 | -
r1106: Deoxycytidylate deaminase | dCMP_C9H14N3O7P + H2O_H2O => dUMP_C9H13N2O8P + NH3_H3N | cytosol | - | AO090001000741 | -
r1107: Deoxycytidylate deaminase | dCMP_C9H14N3O7P + H2O_H2O => dUMP_C9H13N2O8P + NH3_H3N | cytosol | - | AO090001000742 | -
r1111: Inosine triphosphate pyrophosphatase | H2O_H2O + UTP_C9H15N2O15P3 => diphosphate_H4O7P2 + UMP_C9H13N2O9P | cytosol | - | AO090010000228 | -
r1112: Inosine triphosphate pyrophosphatase | dUTP_C9H15N2O14P3 + H2O_H2O => dUMP_C9H13N2O8P + diphosphate_H4O7P2 | cytosol | - | AO090010000228 | -
r1257: Acetyl coenzyme A-acyl-carrier-protein transacylase | butyryl-[acp]_C4H7OSR + H2O_H2O => acyl-carrier protein_HSR + butyrate_C4H8O2 | cytosol | - | AO090124000084 | -
r1287: Long-chain-fatty-acid-CoA ligase | ATP_C10H16N5O13P3 + butyrate_C4H8O2 + coenzyme A_C21H36N7O16P3S => AMP_C10H14N5O7P + butyryl-CoA_C25H42N7O17P3S + H2O_H2O + diphosphate_H4O7P2 | cytosol | - | AO090038000487 | -
r1258: Acetyl coenzyme A-acyl-carrier-protein transacylase | butyryl-[acp]_C4H7OSR + H2O_H2O => acyl-carrier protein_HSR + butyrate_C4H8O2 | cytosol | - | AO090011000040 | -
r1259: Acetyl coenzyme A-acyl-carrier-protein transacylase | hexanoyl-[acp]_C6H11OSR + H2O_H2O => acyl-carrier protein_HSR + hexanoate_C6H12O2 | cytosol | - | AO090124000084 | -
r1288: Long-chain-fatty-acid-CoA ligase | ATP_C10H16N5O13P3 + hexanoate_C6H12O2 + coenzyme A_C21H36N7O16P3S => AMP_C10H14N5O7P + hexanoyl-CoA_C27H46N7O17P3S + H2O_H2O + diphosphate_H4O7P2 | cytosol | - | AO090102000633 | -
r1260: Acetyl coenzyme A-acyl-carrier-protein transacylase | hexanoyl-[acp]_C6H11OSR + H2O_H2O => acyl-carrier protein_HSR + hexanoate_C6H12O2 | cytosol | - | AO090011000040 | -
r1289: Long-chain-fatty-acid-CoA ligase | ATP_C10H16N5O13P3 + hexanoate_C6H12O2 + coenzyme A_C21H36N7O16P3S => AMP_C10H14N5O7P + hexanoyl-CoA_C27H46N7O17P3S + H2O_H2O + diphosphate_H4O7P2 | cytosol | - | AO090102000634 | -
r1261: Acetyl coenzyme A-acyl-carrier-protein transacylase | octanoyl-[acp]_C8H15OSR + H2O_H2O => acyl-carrier protein_HSR + octanoate_C8H16O2 | cytosol | - | AO090124000084 | -
r1293: Long-chain-fatty-acid-CoA ligase | ATP_C10H16N5O13P3 + octanoate_C8H16O2 + coenzyme A_C21H36N7O16P3S => AMP_C10H14N5O7P + octanoyl-CoA_C29H50N7O17P3S + H2O_H2O + diphosphate_H4O7P2 | cytosol | - | AO090102000633 | -
r1262: Acetyl coenzyme A-acyl-carrier-protein transacylase | octanoyl-[acp]_C8H15OSR + H2O_H2O => acyl-carrier protein_HSR + octanoate_C8H16O2 | cytosol | - | AO090011000040 | -
r1294: Long-chain-fatty-acid-CoA ligase | ATP_C10H16N5O13P3 + octanoate_C8H16O2 + coenzyme A_C21H36N7O16P3S => AMP_C10H14N5O7P + octanoyl-CoA_C29H50N7O17P3S + H2O_H2O + diphosphate_H4O7P2 | cytosol | - | AO090102000634 | -
r1263: Acetyl coenzyme A-acyl-carrier-protein transacylase | decanoyl-[acp]_C10H19OSR + H2O_H2O => acyl-carrier protein_HSR + decanoate_C10H20O2 | cytosol | - | AO090124000084 | -
r1298: Long-chain-fatty-acid-CoA ligase | ATP_C10H16N5O13P3 + decanoate_C10H20O2 + coenzyme A_C21H36N7O16P3S => AMP_C10H14N5O7P + decanoyl-CoA_C31H54N7O17P3S + H2O_H2O + diphosphate_H4O7P2 | cytosol | - | AO090102000633 | -
r1264: Acetyl coenzyme A-acyl-carrier-protein transacylase | decanoyl-[acp]_C10H19OSR + H2O_H2O => acyl-carrier protein_HSR + decanoate_C10H20O2 | cytosol | - | AO090011000040 | -
r1299: Long-chain-fatty-acid-CoA ligase | ATP_C10H16N5O13P3 + decanoate_C10H20O2 + coenzyme A_C21H36N7O16P3S => AMP_C10H14N5O7P + decanoyl-CoA_C31H54N7O17P3S + H2O_H2O + diphosphate_H4O7P2 | cytosol | - | AO090102000634 | -
r1265: Acetyl coenzyme A-acyl-carrier-protein transacylase | lauroyl-[acp]_C12H23OSR + H2O_H2O => acyl-carrier protein_HSR + laurate_C12H24O2 | cytosol | - | AO090124000084 | -
r1303: Long-chain-fatty-acid-CoA ligase | ATP_C10H16N5O13P3 + laurate_C12H24O2 + coenzyme A_C21H36N7O16P3S => AMP_C10H14N5O7P + lauroyl-CoA_C33H58N7O17P3S + H2O_H2O + diphosphate_H4O7P2 | cytosol | - | AO090102000633 | -
r1266: Acetyl coenzyme A-acyl-carrier-protein transacylase | lauroyl-[acp]_C12H23OSR + H2O_H2O => acyl-carrier protein_HSR + laurate_C12H24O2 | cytosol | - | AO090011000040 | -
r1304: Long-chain-fatty-acid-CoA ligase | ATP_C10H16N5O13P3 + laurate_C12H24O2 + coenzyme A_C21H36N7O16P3S => AMP_C10H14N5O7P + lauroyl-CoA_C33H58N7O17P3S + H2O_H2O + diphosphate_H4O7P2 | cytosol | - | AO090102000634 | -
r1267: Acetyl coenzyme A-acyl-carrier-protein transacylase | myristoyl-[acp]_C14H27OSR + H2O_H2O => acyl-carrier protein_HSR + myristate_C14H28O2 | cytosol | - | AO090124000084 | -
r1308: Long-chain-fatty-acid-CoA ligase | ATP_C10H16N5O13P3 + myristate_C14H28O2 + coenzyme A_C21H36N7O16P3S => AMP_C10H14N5O7P + myristoyl-CoA_C35H62N7O17P3S + H2O_H2O + diphosphate_H4O7P2 | cytosol | - | AO090102000633 | -
r1268: Acetyl coenzyme A-acyl-carrier-protein transacylase | myristoyl-[acp]_C14H27OSR + H2O_H2O => acyl-carrier protein_HSR + myristate_C14H28O2 | cytosol | - | AO090011000040 | -
r1309: Long-chain-fatty-acid-CoA ligase | ATP_C10H16N5O13P3 + myristate_C14H28O2 + coenzyme A_C21H36N7O16P3S => AMP_C10H14N5O7P + myristoyl-CoA_C35H62N7O17P3S + H2O_H2O + diphosphate_H4O7P2 | cytosol | - | AO090102000634 | -
r1275: Acetyl coenzyme A-acyl-carrier-protein transacylase | stearoyl-[acp]_C18H35OSR + H2O_H2O => acyl-carrier protein_HSR + stearate_C18H36O2 | cytosol | - | AO090124000084 | -
r1328: Long-chain-fatty-acid-CoA ligase | ATP_C10H16N5O13P3 + stearate_C18H36O2 + coenzyme A_C21H36N7O16P3S => AMP_C10H14N5O7P + stearoyl-CoA_C39H70N7O17P3S + H2O_H2O + diphosphate_H4O7P2 | cytosol | - | AO090102000633 | -
r1276: Acetyl coenzyme A-acyl-carrier-protein transacylase | stearoyl-[acp]_C18H35OSR + H2O_H2O => acyl-carrier protein_HSR + stearate_C18H36O2 | cytosol | - | AO090011000040 | -
r1329: Long-chain-fatty-acid-CoA ligase | ATP_C10H16N5O13P3 + stearate_C18H36O2 + coenzyme A_C21H36N7O16P3S => AMP_C10H14N5O7P + stearoyl-CoA_C39H70N7O17P3S + H2O_H2O + diphosphate_H4O7P2 | cytosol | - | AO090102000634 | -
r1280: Acetyl coenzyme A-acyl-carrier-protein transacylase | linolenoyl-[acp]_C18H29OSR + H2O_H2O => acyl-carrier protein_HSR + linoleate_C18H32O2 | cytosol | - | AO090011000040 | -
r1338: Long-chain-fatty-acid-CoA ligase | ATP_C10H16N5O13P3 + linoleate_C18H32O2 + coenzyme A_C21H36N7O16P3S => AMP_C10H14N5O7P + linolenoyl-CoA_C39H64N7O17P3S + H2O_H2O + diphosphate_H4O7P2 | cytosol | - | AO090102000633 | -
r1282: Acetyl coenzyme A-acyl-carrier-protein transacylase | octadecatrienoyl-[acp]_C18H29OSR + H2O_H2O => acyl-carrier protein_HSR + octadecatrienoic acid_C18H30O2 | cytosol | - | AO090011000040 | -
r1343: Long-chain-fatty-acid-CoA ligase | ATP_C10H16N5O13P3 + octadecatrienoic acid_C18H30O2 + coenzyme A_C21H36N7O16P3S => AMP_C10H14N5O7P + octadecatrienoyl-CoA_C39H64N7O17P3S + H2O_H2O + diphosphate_H4O7P2 | cytosol | - | AO090102000633 | -
r1461: Triglyceride lipase-cholesterol esterase | sterol ester_C18H27O2R + H2O_H2O => ergosterol_C28H44O + free fatty acids | cytosol | - | AO090020000490 | -
r1349: Long-chain-fatty-acid-CoA ligase | ATP_C10H16N5O13P3 + coenzyme A_C21H36N7O16P3S + free fatty acids => long-chain acyl-CoAs + AMP_C10H14N5O7P + H2O_H2O + diphosphate_H4O7P2 | cytosol | - | AO090102000634 | -
r1532: Phosphatidylinositol-3,4,5-trisphosphate 3-phosphatase | H2O_H2O + 1-phosphatidyl-1D-myo-inositol 3-phosphates_C11H18O16P2R2 => 1-phosphatidyl-1D-myo-inositol 4,5-bisphosphates_C11H19O19P3R2 + phosphate_H3O4P | cytosol | - | ZY006430 | -
r1537: Phosphoinositide phospholipase C | 1-phosphatidyl-1D-myo-inositol 4,5-bisphosphates_C11H19O19P3R2 => diglycerides_C5H6O5R2 + 1D-myo-inositol 1,4,5-trisphosphate_C6H15O15P3 | cytosol | - | AO090005001493 | -
r1613: Triacylglycerol lipase | diglycerides_C5H6O5R2 + H2O_H2O => 0.471 palmitoyl-[acp]_C16H31OSR + 0.0242 hexadecenoyl-[acp]_C16H29OSR + 0.1535 stearoyl-[acp]_C18H35OSR + 0.5328 oleoyl-[acp]_C18H33OSR + 2.3362 linolenoyl-[acp]_C18H29OSR + 0.1499 octadecatrienoyl-[acp]_C18H29OSR + 1-monoglycerides_C4H7O4R | cytosol | - | ZY080376 | -
r1614: Triacylglycerol lipase | diglycerides_C5H6O5R2 + H2O_H2O => 0.471 palmitoyl-[acp]_C16H31OSR + 0.0242 hexadecenoyl-[acp]_C16H29OSR + 0.1535 stearoyl-[acp]_C18H35OSR + 0.5328 oleoyl-[acp]_C18H33OSR + 2.3362 linolenoyl-[acp]_C18H29OSR + 0.1499 octadecatrienoyl-[acp]_C18H29OSR + 1-monoglycerides_C4H7O4R | cytosol | - | ZY111292 | -
r1642: UDPgalactose 1,2-diacylglycerol 3-beta-D-galactosyltransferase | diglycerides_C5H6O5R2 + UDP-D-galactose_C15H24N2O17P2 <=> 1,2-diacyl-3-beta-D-galactosyl-sn-glycerol_C11H16O10R2 + UDP_C9H14N2O12P2 | cytosol | - | - | -
r1643: Galactolipid galactosyltransferase | 1,2-diacyl-3-beta-D-galactosyl-sn-glycerol_C11H16O10R2 + UDP-D-galactose_C15H24N2O17P2 <=> digalactosyl diglyceride + UDP_C9H14N2O12P2 | cytosol | - | - | -
r1644: Phospholipid diacylglycerol acyltransferase | diglycerides_C5H6O5R2 + phosphatidylcholines_C10H19NO8PR2 => lysophosphatidylcholine_C10H22NO7P + triglycerides_C6H5O6R3 | cytosol | - | AO090003000514 | -
r1546: Lysophospholipase | H2O_H2O + lysophosphatidylcholine_C10H22NO7P => monocarboxylic acid anion_CO2R + Glycerophosphocholine_C8H21NO6P | cytosol | - | AO090012000680 | -
r1547: Lysophospholipase | H2O_H2O + lysophosphatidylcholine_C10H22NO7P => monocarboxylic acid anion_CO2R + Glycerophosphocholine_C8H21NO6P | cytosol | - | AO090023000685 | -
r1548: Lysophospholipase | H2O_H2O + lysophosphatidylcholine_C10H22NO7P => monocarboxylic acid anion_CO2R + Glycerophosphocholine_C8H21NO6P | cytosol | - | AO090120000172 | -
r1549: Lysophospholipase | H2O_H2O + lysophosphatidylcholine_C10H22NO7P => monocarboxylic acid anion_CO2R + Glycerophosphocholine_C8H21NO6P | cytosol | - | AO090701000473 | -
r1550: Lysophospholipase | H2O_H2O + lysophosphatidylcholine_C10H22NO7P => monocarboxylic acid anion_CO2R + Glycerophosphocholine_C8H21NO6P | cytosol | - | AO090701000473 | -
r1551: Lysophospholipase | H2O_H2O + lysophosphatidylcholine_C10H22NO7P => monocarboxylic acid anion_CO2R + Glycerophosphocholine_C8H21NO6P | cytosol | - | AO090012000680 | -
r1552: Lysophospholipase | H2O_H2O + lysophosphatidylcholine_C10H22NO7P => monocarboxylic acid anion_CO2R + Glycerophosphocholine_C8H21NO6P | cytosol | - | AO090023000685 | -
r1553: Lysophospholipase | H2O_H2O + lysophosphatidylcholine_C10H22NO7P => monocarboxylic acid anion_CO2R + Glycerophosphocholine_C8H21NO6P | cytosol | - | AO090102000492 | -
r1589: Triacylglycerol lipase | H2O_H2O + triglycerides_C6H5O6R3 => 0.471 palmitoyl-[acp]_C16H31OSR + 0.0242 hexadecenoyl-[acp]_C16H29OSR + 0.1535 stearoyl-[acp]_C18H35OSR + 0.5328 oleoyl-[acp]_C18H33OSR + 2.3362 linolenoyl-[acp]_C18H29OSR + 0.1499 octadecatrienoyl-[acp]_C18H29OSR + diglycerides_C5H6O5R2 | cytosol | - | AO090011000353 | -
r1645: Phospholipid diacylglycerol acyltransferase | diglycerides_C5H6O5R2 + phosphatidylethanolamines_C7H12NO8PR2 => L-lysophosphatidylethanolamine + triglycerides_C6H5O6R3 | cytosol | - | AO090003000514 | -
r1590: Triacylglycerol lipase | H2O_H2O + triglycerides_C6H5O6R3 => 0.471 palmitoyl-[acp]_C16H31OSR + 0.0242 hexadecenoyl-[acp]_C16H29OSR + 0.1535 stearoyl-[acp]_C18H35OSR + 0.5328 oleoyl-[acp]_C18H33OSR + 2.3362 linolenoyl-[acp]_C18H29OSR + 0.1499 octadecatrienoyl-[acp]_C18H29OSR + diglycerides_C5H6O5R2 | cytosol | - | AO090701000542 | -
r1646: Phospholipid diacylglycerol acyltransferase | diglycerides_C5H6O5R2 + phosphatidylamine => lysophosphatidylamine + triglycerides_C6H5O6R3 | cytosol | - | AO090003000514 | -
r1591: Triacylglycerol lipase | H2O_H2O + triglycerides_C6H5O6R3 => 0.471 palmitoyl-[acp]_C16H31OSR + 0.0242 hexadecenoyl-[acp]_C16H29OSR + 0.1535 stearoyl-[acp]_C18H35OSR + 0.5328 oleoyl-[acp]_C18H33OSR + 2.3362 linolenoyl-[acp]_C18H29OSR + 0.1499 octadecatrienoyl-[acp]_C18H29OSR + diglycerides_C5H6O5R2 | cytosol | - | AO090012000766 | -
r1647: Phospholipid diacylglycerol acyltransferase | diglycerides_C5H6O5R2 + phosphatidylserine_C8H12NO10PR2 => lysophosphatidylserine + triglycerides_C6H5O6R3 | cytosol | - | AO090003000514 | -
r1592: Triacylglycerol lipase | H2O_H2O + triglycerides_C6H5O6R3 => 0.471 palmitoyl-[acp]_C16H31OSR + 0.0242 hexadecenoyl-[acp]_C16H29OSR + 0.1535 stearoyl-[acp]_C18H35OSR + 0.5328 oleoyl-[acp]_C18H33OSR + 2.3362 linolenoyl-[acp]_C18H29OSR + 0.1499 octadecatrienoyl-[acp]_C18H29OSR + diglycerides_C5H6O5R2 | cytosol | - | AO090102000588 | -
r1648: Phospholipid diacylglycerol acyltransferase | diglycerides_C5H6O5R2 + phosphatidyl-N-dimethylethanolamine_C9H16NO8PR2 => lysophosphatidyl-N-dimethylethanolamine + triglycerides_C6H5O6R3 | cytosol | - | AO090003000514 | -
r1593: Triacylglycerol lipase | H2O_H2O + triglycerides_C6H5O6R3 => 0.471 palmitoyl-[acp]_C16H31OSR + 0.0242 hexadecenoyl-[acp]_C16H29OSR + 0.1535 stearoyl-[acp]_C18H35OSR + 0.5328 oleoyl-[acp]_C18H33OSR + 2.3362 linolenoyl-[acp]_C18H29OSR + 0.1499 octadecatrienoyl-[acp]_C18H29OSR + diglycerides_C5H6O5R2 | cytosol | - | AO090005000837 | -
r1649: Phospholipid diacylglycerol acyltransferase | diglycerides_C5H6O5R2 + phosphatidyl-N-methylethanolamines_C8H14NO8PR2 => lysophosphatidyl-N-methylethanolamine + triglycerides_C6H5O6R3 | cytosol | - | AO090003000514 | -
r1594: Triacylglycerol lipase | H2O_H2O + triglycerides_C6H5O6R3 => 0.471 palmitoyl-[acp]_C16H31OSR + 0.0242 hexadecenoyl-[acp]_C16H29OSR + 0.1535 stearoyl-[acp]_C18H35OSR + 0.5328 oleoyl-[acp]_C18H33OSR + 2.3362 linolenoyl-[acp]_C18H29OSR + 0.1499 octadecatrienoyl-[acp]_C18H29OSR + diglycerides_C5H6O5R2 | cytosol | - | AO090026000395 | -
r1650: Phospholipid diacylglycerol acyltransferase | diglycerides_C5H6O5R2 + phosphatidylglycerol_C8H13O10PR2 => lysophosphatidylglycerol + triglycerides_C6H5O6R3 | cytosol | - | AO090003000514 | -
r1595: Triacylglycerol lipase | H2O_H2O + triglycerides_C6H5O6R3 => 0.471 palmitoyl-[acp]_C16H31OSR + 0.0242 hexadecenoyl-[acp]_C16H29OSR + 0.1535 stearoyl-[acp]_C18H35OSR + 0.5328 oleoyl-[acp]_C18H33OSR + 2.3362 linolenoyl-[acp]_C18H29OSR + 0.1499 octadecatrienoyl-[acp]_C18H29OSR + diglycerides_C5H6O5R2 | cytosol | - | AO090120000164 | -
r1596: Triacylglycerol lipase | H2O_H2O + triglycerides_C6H5O6R3 => 0.471 palmitoyl-[acp]_C16H31OSR + 0.0242 hexadecenoyl-[acp]_C16H29OSR + 0.1535 stearoyl-[acp]_C18H35OSR + 0.5328 oleoyl-[acp]_C18H33OSR + 2.3362 linolenoyl-[acp]_C18H29OSR + 0.1499 octadecatrienoyl-[acp]_C18H29OSR + diglycerides_C5H6O5R2 | cytosol | - | AO090003001432 | -
r1597: Triacylglycerol lipase | H2O_H2O + triglycerides_C6H5O6R3 => 0.471 palmitoyl-[acp]_C16H31OSR + 0.0242 hexadecenoyl-[acp]_C16H29OSR + 0.1535 stearoyl-[acp]_C18H35OSR + 0.5328 oleoyl-[acp]_C18H33OSR + 2.3362 linolenoyl-[acp]_C18H29OSR + 0.1499 octadecatrienoyl-[acp]_C18H29OSR + diglycerides_C5H6O5R2 | cytosol | - | AO090103000036 | -
r1598: Triacylglycerol lipase | H2O_H2O + triglycerides_C6H5O6R3 => 0.471 palmitoyl-[acp]_C16H31OSR + 0.0242 hexadecenoyl-[acp]_C16H29OSR + 0.1535 stearoyl-[acp]_C18H35OSR + 0.5328 oleoyl-[acp]_C18H33OSR + 2.3362 linolenoyl-[acp]_C18H29OSR + 0.1499 octadecatrienoyl-[acp]_C18H29OSR + diglycerides_C5H6O5R2 | cytosol | - | AO090001000143 | -
r1599: Triacylglycerol lipase | H2O_H2O + triglycerides_C6H5O6R3 => 0.471 palmitoyl-[acp]_C16H31OSR + 0.0242 hexadecenoyl-[acp]_C16H29OSR + 0.1535 stearoyl-[acp]_C18H35OSR + 0.5328 oleoyl-[acp]_C18H33OSR + 2.3362 linolenoyl-[acp]_C18H29OSR + 0.1499 octadecatrienoyl-[acp]_C18H29OSR + diglycerides_C5H6O5R2 | cytosol | - | AO090701000644 | -
r1600: Triacylglycerol lipase | H2O_H2O + triglycerides_C6H5O6R3 => 0.471 palmitoyl-[acp]_C16H31OSR + 0.0242 hexadecenoyl-[acp]_C16H29OSR + 0.1535 stearoyl-[acp]_C18H35OSR + 0.5328 oleoyl-[acp]_C18H33OSR + 2.3362 linolenoyl-[acp]_C18H29OSR + 0.1499 octadecatrienoyl-[acp]_C18H29OSR + diglycerides_C5H6O5R2 | cytosol | - | ZY080376 | -
r1601: Triacylglycerol lipase | H2O_H2O + triglycerides_C6H5O6R3 => 0.471 palmitoyl-[acp]_C16H31OSR + 0.0242 hexadecenoyl-[acp]_C16H29OSR + 0.1535 stearoyl-[acp]_C18H35OSR + 0.5328 oleoyl-[acp]_C18H33OSR + 2.3362 linolenoyl-[acp]_C18H29OSR + 0.1499 octadecatrienoyl-[acp]_C18H29OSR + diglycerides_C5H6O5R2 | cytosol | - | ZY111292 | -
r1538: Phosphoinositide phospholipase C | 1-phosphatidyl-1D-myo-inositol 4,5-bisphosphates_C11H19O19P3R2 => diglycerides_C5H6O5R2 + 1D-myo-inositol 1,4,5-trisphosphate_C6H15O15P3 | cytosol | - | AO090005001492 | -
r1539: Phosphoinositide phospholipase C | 1-phosphatidyl-1D-myo-inositol 4,5-bisphosphates_C11H19O19P3R2 => diglycerides_C5H6O5R2 + 1D-myo-inositol 1,4,5-trisphosphate_C6H15O15P3 | cytosol | - | AO090003000530 | -
r1542: Phospholipase D | H2O_H2O + phosphatidylcholines_C10H19NO8PR2 => choline_C5H14NO + phosphatidate_C5H7O8PR2 | cytosol | - | AO090005000433 | -
r1561: Choline kinase | ATP_C10H16N5O13P3 + choline_C5H14NO => ADP_C10H15N5O10P2 + choline phosphate_C5H14NO4P | cytosol | - | AO090005001098 | -
r1562: Choline kinase | ATP_C10H16N5O13P3 + choline_C5H14NO => ADP_C10H15N5O10P2 + choline phosphate_C5H14NO4P | cytosol | - | ZY029856 | -
r1500: Diacylglycerol pyrophosphate phosphatase | phosphatidate_C5H7O8PR2 => diglycerides_C5H6O5R2 + phosphate_H3O4P | cytosol | - | AO090023000308 | -
r1501: Diacylglycerol pyrophosphate phosphatase | phosphatidate_C5H7O8PR2 => diglycerides_C5H6O5R2 + phosphate_H3O4P | cytosol | - | AO090012000871 | -
r1502: Diacylglycerol pyrophosphate phosphatase | phosphatidate_C5H7O8PR2 => diglycerides_C5H6O5R2 + phosphate_H3O4P | cytosol | - | AO090103000232 | -
r1503: Diacylglycerol pyrophosphate phosphatase | phosphatidate_C5H7O8PR2 => diglycerides_C5H6O5R2 + phosphate_H3O4P | cytosol | - | AO090023000635 | -
r1543: Phospholipase D | H2O_H2O + phosphatidylcholines_C10H19NO8PR2 => choline_C5H14NO + phosphatidate_C5H7O8PR2 | cytosol | - | AO090102000204 | -
r1544: Phospholipase D | H2O_H2O + phosphatidylcholines_C10H19NO8PR2 => choline_C5H14NO + phosphatidate_C5H7O8PR2 | cytosol | - | AO090020000034 | -
r1545: Phospholipase D | H2O_H2O + phosphatidylcholines_C10H19NO8PR2 => choline_C5H14NO + phosphatidate_C5H7O8PR2 | cytosol | - | ZY111104 | -
r1584: Sphingomyelin phosphodiesterase | H2O_H2O + ceramide phosphocholines => ceramides_C19H36NO3R + choline phosphate_C5H14NO4P | cytosol | - | AO090003000091 | -
r1583: ceramide glucosyltransferase | ceramides_C19H36NO3R + UDP-glucose_C15H24N2O17P2 => glucosylceramide_C25H46NO8R + UDP_C9H14N2O12P2 | cytosol | - | AO090020000582 | -
r1585: Sphingomyelin phosphodiesterase | H2O_H2O + ceramide phosphocholines => ceramides_C19H36NO3R + choline phosphate_C5H14NO4P | cytosol | - | AO090701000789 | -
r1586: Sphingomyelin phosphodiesterase | H2O_H2O + ceramide phosphocholines => ceramides_C19H36NO3R + choline phosphate_C5H14NO4P | cytosol | - | AO090023000919 | -
r1587: Arylsulfatase | H2O_H2O + galactosylceramide sulfates_C25H46NO11SR => galactocyl ceremide + sulfate_H2O4S | cytosol | - | AO090120000416 | -
r1682: Formyltetrahydrofolate deformylase | 10-formyltetrahydrofolate_C20H23N7O7 + H2O_H2O => formate_CH2O2 + tetrahydrofolate_C19H23N7O6 | cytosol | - | AO090023000412 | -
r1719: Nicotinamidase | H2O_H2O + nicotinamide_C6H6N2O => NH3_H3N + nicotinate_C6H5NO2 | cytosol | - | AO090003001400 | -
r1727: Nicotinate phosphoribosyltransferase | H2O_H2O + nicotinate_C6H5NO2 + 5-phospho-alpha-D-ribose 1-diphosphate_C5H13O14P3 => nicotinate D-ribonucleotide_C11H14NO9P + diphosphate_H4O7P2 | cytosol | - | AO090038000565 | -
r1721: Nicotinamide mononucleotide adenylyl transferase | ATP_C10H16N5O13P3 + nicotinate D-ribonucleotide_C11H14NO9P => deamido-NAD(+)_C21H26N6O15P2 + diphosphate_H4O7P2 | cytosol | - | AO090001000561 | -
r1722: Glutamine dependent NAD synthetase | ATP_C10H16N5O13P3 + deamido-NAD(+)_C21H26N6O15P2 + L-glutamine_C5H10N2O3 + H2O_H2O => AMP_C10H14N5O7P + L-glutamate_C5H9NO4 + NAD(+)_C21H27N7O14P2 + diphosphate_H4O7P2 | cytosol | - | AO090102000540 | -
r306: Sorbitol dehydrogenase | NAD(+)_C21H27N7O14P2 + D-sorbitol_C6H14O6 => D-fructose_C6H12O6 + NADH_C21H29N7O14P2 | cytosol | - | AO090701000411 | -
r707: Phosphoglycerate dehydrogenase | 3-phospho-D-glycerate_C3H7O7P + NAD(+)_C21H27N7O14P2 => NADH_C21H29N7O14P2 + 3-phosphonooxypyruvate_C3H5O7P | cytosol | - | AO090020000670 | -
r708: Phosphoglycerate dehydrogenase | 3-phospho-D-glycerate_C3H7O7P + NAD(+)_C21H27N7O14P2 => NADH_C21H29N7O14P2 + 3-phosphonooxypyruvate_C3H5O7P | cytosol | - | AO090009000711 | -
r709: Phosphoglycerate dehydrogenase | 3-phospho-D-glycerate_C3H7O7P + NAD(+)_C21H27N7O14P2 => NADH_C21H29N7O14P2 + 3-phosphonooxypyruvate_C3H5O7P | cytosol | - | AO090020000668 | -
r710: Phosphoglycerate dehydrogenase | 3-phospho-D-glycerate_C3H7O7P + NAD(+)_C21H27N7O14P2 => NADH_C21H29N7O14P2 + 3-phosphonooxypyruvate_C3H5O7P | cytosol | - | AO090001000641 | -
r711: Phosphoglycerate dehydrogenase | 3-phospho-D-glycerate_C3H7O7P + NAD(+)_C21H27N7O14P2 => NADH_C21H29N7O14P2 + 3-phosphonooxypyruvate_C3H5O7P | cytosol | - | ZY083916 | -
r712: Phosphoglycerate dehydrogenase | 3-phospho-D-glycerate_C3H7O7P + NAD(+)_C21H27N7O14P2 => NADH_C21H29N7O14P2 + 3-phosphonooxypyruvate_C3H5O7P | cytosol | - | ZY007726 | -
r731: Threonine dehydrogenase | NAD(+)_C21H27N7O14P2 + L-threonine_C4H9NO3 => L-2-amino-3-oxobutanoate_C4H7NO3 + NADH_C21H29N7O14P2 | cytosol | - | AO090012000211 | -
r733: Spontaneous conversion | L-2-amino-3-oxobutanoate_C4H7NO3 => aminoacetone_C3H7NO + CO2_CO2 | cytosol | - | - | -
r732: Threonine dehydrogenase | NAD(+)_C21H27N7O14P2 + L-threonine_C4H9NO3 => L-2-amino-3-oxobutanoate_C4H7NO3 + NADH_C21H29N7O14P2 | cytosol | - | AO090023000523 | -
r773: Histidinol dehydrogenase | L-histidinol_C6H11N3O + 2 NAD(+)_C21H27N7O14P2 => L-histidine_C6H9N3O2 + 2 NADH_C21H29N7O14P2 | cytosol | - | AO090005000146 | -
r775: Histidine ammonia-lyase | L-histidine_C6H9N3O2 => NH3_H3N + urocanate_C6H6N2O2 | cytosol | - | - | -
r780: Histidyl-tRNA synthetase | ATP_C10H16N5O13P3 + L-histidine_C6H9N3O2 + transfer RNA => AMP_C10H14N5O7P + L-histidyl-tRNA(His) + diphosphate_H4O7P2 | cytosol | - | AO090009000295 | -
r908: Prephenate dehydrogenase | NAD(+)_C21H27N7O14P2 + prephenate_C10H10O6 => 3-(4-hydroxyphenyl)pyruvate_C9H8O4 + CO2_CO2 + NADH_C21H29N7O14P2 | cytosol | - | AO090011000595 | -
r916: 4-hydroxyphenylpyruvate dioxygenase | 3-(4-hydroxyphenyl)pyruvate_C9H8O4 + oxygen => CO2_CO2 + homogentisate_C8H8O4 | cytosol | - | AO090003000208 | -
r921: Homogentisate 1,2-dioxygenase | homogentisate_C8H8O4 + oxygen => 4-maleylacetoacetate_C8H8O6 | cytosol | - | AO090003000210 | -
r923: Maleylacetoacetate isomerase | 4-maleylacetoacetate_C8H8O6 => 4-fumarylacetoacetate_C8H8O6 | cytosol | - | AO090003000212 | -
r924: Fumarylacetoacetate hydrolase | 4-fumarylacetoacetate_C8H8O6 => acetoacetate_C4H6O3 + fumarate_C4H4O4 | cytosol | - | AO090003000211 | -
r608: Argininosuccinate lyase | N-(L-arginino)succinate_C10H18N4O6 <=> L-arginine_C6H14N4O2 + fumarate_C4H4O4 | cytosol | - | AO090020000418 | -
r609: Arginase | L-arginine_C6H14N4O2 => L-ornithine_C5H12N2O2 + urea_CH4N2O | cytosol | - | AO090003000697 | -
r610: Arginase | L-arginine_C6H14N4O2 => L-ornithine_C5H12N2O2 + urea_CH4N2O | cytosol | - | AO090011000557 | -
r611: Arginine decarboxylase | L-arginine_C6H14N4O2 => agmatine_C5H14N4 + CO2_CO2 | cytosol | - | - | -
r651: Arginyl-tRNA synthetase | L-arginine_C6H14N4O2 + ATP_C10H16N5O13P3 + transfer RNA => L-arginyl-tRNA(Arg) + AMP_C10H14N5O7P + diphosphate_H4O7P2 | cytosol | - | AO090026000140 | -
r1027: Adenylosuccinate lyase | (2S)-2-[5-amino-1-(5-phospho-beta-D-ribosyl)imidazole-4-carboxamido]succinic acid_C13H19N4O12P <=> 5-amino-1-(5-phospho-D-ribosyl)imidazole-4-carboxamide_C9H15N4O8P + fumarate_C4H4O4 | cytosol | - | AO090026000450 | -
r1028: Adenylosuccinate lyase | (2S)-2-[5-amino-1-(5-phospho-beta-D-ribosyl)imidazole-4-carboxamido]succinic acid_C13H19N4O12P <=> 5-amino-1-(5-phospho-D-ribosyl)imidazole-4-carboxamide_C9H15N4O8P + fumarate_C4H4O4 | cytosol | - | AO090103000467 | -
r922: Homogentisate 1,2-dioxygenase | homogentisate_C8H8O4 + oxygen => 4-maleylacetoacetate_C8H8O6 | cytosol | - | AO090012000156 | -
r917: 4-hydroxyphenylpyruvate dioxygenase | 3-(4-hydroxyphenyl)pyruvate_C9H8O4 + oxygen => CO2_CO2 + homogentisate_C8H8O4 | cytosol | - | AO090038000266 | -
r918: 4-hydroxyphenylpyruvate dioxygenase | 3-(4-hydroxyphenyl)pyruvate_C9H8O4 + oxygen => CO2_CO2 + homogentisate_C8H8O4 | cytosol | - | AO090103000429 | -
r919: 4-hydroxyphenylpyruvate dioxygenase | 3-(4-hydroxyphenyl)pyruvate_C9H8O4 + oxygen => CO2_CO2 + homogentisate_C8H8O4 | cytosol | - | AO090001000548 | -